irreversible_cochliobolus_maize_leaf_community (niazchebuet/mazie_CH): Reactions with no subsystem (part 29 of 174)
Organism: an organism or community that the file does not name
3767 reactions and 3447 genes.

757. (rev) (MR00842[d]_REV)
   Cis-Delta17-3-Oxo-C36-Acps + CO2 + Holo-Acp-Synthases -> Malonyl-[Acyl-Carrier Protein] + Cis-Delta15-Gheddoyl-Acps  (d)
   Genes: GRMZM2G003190 or GRMZM2G012863 or GRMZM2G003190 or GRMZM2G168956 or GRMZM2G003190 or fae2 or GRMZM2G003190 or GRMZM2G111677 or GRMZM2G003190 or GRMZM5G854500 or GRMZM2G003190 or GRMZM2G151476 or GRMZM2G003190 or GRMZM2G152105 or GRMZM2G003190 or GRMZM2G104626 or GRMZM2G003190 or AC233893.1_FGP003 or GRMZM2G003190 or GRMZM2G036411 or GRMZM2G003190 or GRMZM2G060481 or GRMZM2G003190 or GRMZM2G393897 or GRMZM2G003190 or GRMZM2G108894 or GRMZM2G003190 or GRMZM2G072205 or GRMZM2G003190 or GRMZM2G135498 or GRMZM2G003190 or GRMZM2G168304 or GRMZM2G003190 or GRMZM2G160417 or GRMZM2G003190 or GRMZM2G156620 or GRMZM2G003190 or GRMZM2G477683 or GRMZM2G003190 or GRMZM2G007757 or GRMZM2G003190 or GRMZM2G569948 or GRMZM2G003190 or GRMZM5G894016 or GRMZM2G003190 or GRMZM2G003501 or GRMZM2G003190 or GRMZM2G062718 or GRMZM2G003190 or GRMZM2G409312 or GRMZM2G003190 or GRMZM2G022563 or GRMZM2G003190 or GRMZM2G124335 or GRMZM2G003190 or GRMZM2G445602 or GRMZM2G003190 or GRMZM2G164974 or GRMZM2G003190 or GRMZM2G149636 or GRMZM2G003190 or GRMZM2G003138 or GRMZM2G003190 or GRMZM2G063024 or GRMZM2G003190 or GRMZM2G380650 or GRMZM2G003190 or GRMZM2G167438 or GRMZM2G012863 or GRMZM2G168956 or GRMZM2G012863 or fae2 or GRMZM2G012863 or GRMZM2G111677 or GRMZM2G012863 or GRMZM5G854500 or GRMZM2G012863 or GRMZM2G151476 or GRMZM2G012863 or GRMZM2G152105 or GRMZM2G012863 or GRMZM2G104626 or GRMZM2G012863 or AC233893.1_FGP003 or GRMZM2G012863 or GRMZM2G036411 or GRMZM2G012863 or GRMZM2G060481 or GRMZM2G012863 or GRMZM2G393897 or GRMZM2G012863 or GRMZM2G108894 or GRMZM2G012863 or GRMZM2G072205 or GRMZM2G012863 or GRMZM2G135498 or GRMZM2G012863 or GRMZM2G168304 or GRMZM2G012863 or GRMZM2G160417 or GRMZM2G012863 or GRMZM2G156620 or GRMZM2G012863 or GRMZM2G477683 or GRMZM2G012863 or GRMZM2G007757 or GRMZM2G012863 or GRMZM2G569948 or GRMZM2G012863 or GRMZM5G894016 or GRMZM2G012863 or GRMZM2G003501 or GRMZM2G012863 or GRMZM2G062718 or GRMZM2G012863 or GRMZM2G409312 or GRMZM2G012863 or GRMZM2G022563 or GRMZM2G012863 or GRMZM2G124335 or GRMZM2G012863 or GRMZM2G445602 or GRMZM2G012863 or GRMZM2G164974 or GRMZM2G012863 or GRMZM2G149636 or GRMZM2G012863 or GRMZM2G003138 or GRMZM2G012863 or GRMZM2G063024 or GRMZM2G012863 or GRMZM2G380650 or GRMZM2G012863 or GRMZM2G167438 or GRMZM2G168956 or fae2 or GRMZM2G168956 or GRMZM2G111677 or GRMZM2G168956 or GRMZM5G854500 or GRMZM2G168956 or GRMZM2G151476 or GRMZM2G168956 or GRMZM2G152105 or GRMZM2G168956 or GRMZM2G104626 or GRMZM2G168956 or AC233893.1_FGP003 or GRMZM2G168956 or GRMZM2G036411 or GRMZM2G168956 or GRMZM2G060481 or GRMZM2G168956 or GRMZM2G393897 or GRMZM2G168956 or GRMZM2G108894 or GRMZM2G168956 or GRMZM2G072205 or GRMZM2G168956 or GRMZM2G135498 or GRMZM2G168956 or GRMZM2G168304 or GRMZM2G168956 or GRMZM2G160417 or GRMZM2G168956 or GRMZM2G156620 or GRMZM2G168956 or GRMZM2G477683 or GRMZM2G168956 or GRMZM2G007757 or GRMZM2G168956 or GRMZM2G569948 or GRMZM2G168956 or GRMZM5G894016 or GRMZM2G168956 or GRMZM2G003501 or GRMZM2G168956 or GRMZM2G062718 or GRMZM2G168956 or GRMZM2G409312 or GRMZM2G168956 or GRMZM2G022563 or GRMZM2G168956 or GRMZM2G124335 or GRMZM2G168956 or GRMZM2G445602 or GRMZM2G168956 or GRMZM2G164974 or GRMZM2G168956 or GRMZM2G149636 or GRMZM2G168956 or GRMZM2G003138 or GRMZM2G168956 or GRMZM2G063024 or GRMZM2G168956 or GRMZM2G380650 or GRMZM2G168956 or GRMZM2G167438 or fae2 or GRMZM2G111677 or fae2 or GRMZM5G854500 or fae2 or GRMZM2G151476 or fae2 or GRMZM2G152105 or fae2 or GRMZM2G104626 or fae2 or AC233893.1_FGP003 or fae2 or GRMZM2G036411 or fae2 or GRMZM2G060481 or fae2 or GRMZM2G393897 or fae2 or GRMZM2G108894 or fae2 or GRMZM2G072205 or fae2 or GRMZM2G135498 or fae2 or GRMZM2G168304 or fae2 or GRMZM2G160417 or fae2 or GRMZM2G156620 or fae2 or GRMZM2G477683 or fae2 or GRMZM2G007757 or fae2 or GRMZM2G569948 or fae2 or GRMZM5G894016 or fae2 or GRMZM2G003501 or fae2 or GRMZM2G062718 or fae2 or GRMZM2G409312 or fae2 or GRMZM2G022563 or fae2 or GRMZM2G124335 or fae2 or GRMZM2G445602 or fae2 or GRMZM2G164974 or fae2 or GRMZM2G149636 or fae2 or GRMZM2G003138 or fae2 or GRMZM2G063024 or fae2 or GRMZM2G380650 or fae2 or GRMZM2G167438 or GRMZM2G111677 or GRMZM5G854500 or GRMZM2G111677 or GRMZM2G151476 or GRMZM2G111677 or GRMZM2G152105 or GRMZM2G111677 or GRMZM2G104626 or GRMZM2G111677 or AC233893.1_FGP003 or GRMZM2G111677 or GRMZM2G036411 or GRMZM2G111677 or GRMZM2G060481 or GRMZM2G111677 or GRMZM2G393897 or GRMZM2G111677 or GRMZM2G108894 or GRMZM2G111677 or GRMZM2G072205 or GRMZM2G111677 or GRMZM2G135498 or GRMZM2G111677 or GRMZM2G168304 or GRMZM2G111677 or GRMZM2G160417 or GRMZM2G111677 or GRMZM2G156620 or GRMZM2G111677 or GRMZM2G477683 or GRMZM2G111677 or GRMZM2G007757 or GRMZM2G111677 or GRMZM2G569948 or GRMZM2G111677 or GRMZM5G894016 or GRMZM2G111677 or GRMZM2G003501 or GRMZM2G111677 or GRMZM2G062718 or GRMZM2G111677 or GRMZM2G409312 or GRMZM2G111677 or GRMZM2G022563 or GRMZM2G111677 or GRMZM2G124335 or GRMZM2G111677 or GRMZM2G445602 or GRMZM2G111677 or GRMZM2G164974 or GRMZM2G111677 or GRMZM2G149636 or GRMZM2G111677 or GRMZM2G003138 or GRMZM2G111677 or GRMZM2G063024 or GRMZM2G111677 or GRMZM2G380650 or GRMZM2G111677 or GRMZM2G167438 or GRMZM5G854500 or GRMZM2G151476 or GRMZM5G854500 or GRMZM2G152105 or GRMZM5G854500 or GRMZM2G104626 or GRMZM5G854500 or AC233893.1_FGP003 or GRMZM5G854500 or GRMZM2G036411 or GRMZM5G854500 or GRMZM2G060481 or GRMZM5G854500 or GRMZM2G393897 or GRMZM5G854500 or GRMZM2G108894 or GRMZM5G854500 or GRMZM2G072205 or GRMZM5G854500 or GRMZM2G135498 or GRMZM5G854500 or GRMZM2G168304 or GRMZM5G854500 or GRMZM2G160417 or GRMZM5G854500 or GRMZM2G156620 or GRMZM5G854500 or GRMZM2G477683 or GRMZM5G854500 or GRMZM2G007757 or GRMZM5G854500 or GRMZM2G569948 or GRMZM5G854500 or GRMZM5G894016 or GRMZM5G854500 or GRMZM2G003501 or GRMZM5G854500 or GRMZM2G062718 or GRMZM5G854500 or GRMZM2G409312 or GRMZM5G854500 or GRMZM2G022563 or GRMZM5G854500 or GRMZM2G124335 or GRMZM5G854500 or GRMZM2G445602 or GRMZM5G854500 or GRMZM2G164974 or GRMZM5G854500 or GRMZM2G149636 or GRMZM5G854500 or GRMZM2G003138 or GRMZM5G854500 or GRMZM2G063024 or GRMZM5G854500 or GRMZM2G380650 or GRMZM5G854500 or GRMZM2G167438 or GRMZM2G151476 or GRMZM2G152105 or GRMZM2G151476 or GRMZM2G104626 or GRMZM2G151476 or AC233893.1_FGP003 or GRMZM2G151476 or GRMZM2G036411 or GRMZM2G151476 or GRMZM2G060481 or GRMZM2G151476 or GRMZM2G393897 or GRMZM2G151476 or GRMZM2G108894 or GRMZM2G151476 or GRMZM2G072205 or GRMZM2G151476 or GRMZM2G135498 or GRMZM2G151476 or GRMZM2G168304 or GRMZM2G151476 or GRMZM2G160417 or GRMZM2G151476 or GRMZM2G156620 or GRMZM2G151476 or GRMZM2G477683 or GRMZM2G151476 or GRMZM2G007757 or GRMZM2G151476 or GRMZM2G569948 or GRMZM2G151476 or GRMZM5G894016 or GRMZM2G151476 or GRMZM2G003501 or GRMZM2G151476 or GRMZM2G062718 or GRMZM2G151476 or GRMZM2G409312 or GRMZM2G151476 or GRMZM2G022563 or GRMZM2G151476 or GRMZM2G124335 or GRMZM2G151476 or GRMZM2G445602 or GRMZM2G151476 or GRMZM2G164974 or GRMZM2G151476 or GRMZM2G149636 or GRMZM2G151476 or GRMZM2G003138 or GRMZM2G151476 or GRMZM2G063024 or GRMZM2G151476 or GRMZM2G380650 or GRMZM2G151476 or GRMZM2G167438 or GRMZM2G152105 or GRMZM2G104626 or GRMZM2G152105 or AC233893.1_FGP003 or GRMZM2G152105 or GRMZM2G036411 or GRMZM2G152105 or GRMZM2G060481 or GRMZM2G152105 or GRMZM2G393897 or GRMZM2G152105 or GRMZM2G108894 or GRMZM2G152105 or GRMZM2G072205 or GRMZM2G152105 or GRMZM2G135498 or GRMZM2G152105 or GRMZM2G168304 or GRMZM2G152105 or GRMZM2G160417 or GRMZM2G152105 or GRMZM2G156620 or GRMZM2G152105 or GRMZM2G477683 or GRMZM2G152105 or GRMZM2G007757 or GRMZM2G152105 or GRMZM2G569948 or GRMZM2G152105 or GRMZM5G894016 or GRMZM2G152105 or GRMZM2G003501 or GRMZM2G152105 or GRMZM2G062718 or GRMZM2G152105 or GRMZM2G409312 or GRMZM2G152105 or GRMZM2G022563 or GRMZM2G152105 or GRMZM2G124335 or GRMZM2G152105 or GRMZM2G445602 or GRMZM2G152105 or GRMZM2G164974 or GRMZM2G152105 or GRMZM2G149636 or GRMZM2G152105 or GRMZM2G003138 or GRMZM2G152105 or GRMZM2G063024 or GRMZM2G152105 or GRMZM2G380650 or GRMZM2G152105 or GRMZM2G167438 or GRMZM2G104626 or AC233893.1_FGP003 or GRMZM2G104626 or GRMZM2G036411 or GRMZM2G104626 or GRMZM2G060481 or GRMZM2G104626 or GRMZM2G393897 or GRMZM2G104626 or GRMZM2G108894 or GRMZM2G104626 or GRMZM2G072205 or GRMZM2G104626 or GRMZM2G135498 or GRMZM2G104626 or GRMZM2G168304 or GRMZM2G104626 or GRMZM2G160417 or GRMZM2G104626 or GRMZM2G156620 or GRMZM2G104626 or GRMZM2G477683 or GRMZM2G104626 or GRMZM2G007757 or GRMZM2G104626 or GRMZM2G569948 or GRMZM2G104626 or GRMZM5G894016 or GRMZM2G104626 or GRMZM2G003501 or GRMZM2G104626 or GRMZM2G062718 or GRMZM2G104626 or GRMZM2G409312 or GRMZM2G104626 or GRMZM2G022563 or GRMZM2G104626 or GRMZM2G124335 or GRMZM2G104626 or GRMZM2G445602 or GRMZM2G104626 or GRMZM2G164974 or GRMZM2G104626 or GRMZM2G149636 or GRMZM2G104626 or GRMZM2G003138 or GRMZM2G104626 or GRMZM2G063024 or GRMZM2G104626 or GRMZM2G380650 or GRMZM2G104626 or GRMZM2G167438 or AC233893.1_FGP003 or GRMZM2G036411 or AC233893.1_FGP003 or GRMZM2G060481 or AC233893.1_FGP003 or GRMZM2G393897 or AC233893.1_FGP003 or GRMZM2G108894 or AC233893.1_FGP003 or GRMZM2G072205 or AC233893.1_FGP003 or GRMZM2G135498 or AC233893.1_FGP003 or GRMZM2G168304 or AC233893.1_FGP003 or GRMZM2G160417 or AC233893.1_FGP003 or GRMZM2G156620 or AC233893.1_FGP003 or GRMZM2G477683 or AC233893.1_FGP003 or GRMZM2G007757 or AC233893.1_FGP003 or GRMZM2G569948 or AC233893.1_FGP003 or GRMZM5G894016 or AC233893.1_FGP003 or GRMZM2G003501 or AC233893.1_FGP003 or GRMZM2G062718 or AC233893.1_FGP003 or GRMZM2G409312 or AC233893.1_FGP003 or GRMZM2G022563 or AC233893.1_FGP003 or GRMZM2G124335 or AC233893.1_FGP003 or GRMZM2G445602 or AC233893.1_FGP003 or GRMZM2G164974 or AC233893.1_FGP003 or GRMZM2G149636 or AC233893.1_FGP003 or GRMZM2G003138 or AC233893.1_FGP003 or GRMZM2G063024 or AC233893.1_FGP003 or GRMZM2G380650 or AC233893.1_FGP003 or GRMZM2G167438 or GRMZM2G036411 or GRMZM2G060481 or GRMZM2G036411 or GRMZM2G393897 or GRMZM2G036411 or GRMZM2G108894 or GRMZM2G036411 or GRMZM2G072205 or GRMZM2G036411 or GRMZM2G135498 or GRMZM2G036411 or GRMZM2G168304 or GRMZM2G036411 or GRMZM2G160417 or GRMZM2G036411 or GRMZM2G156620 or GRMZM2G036411 or GRMZM2G477683 or GRMZM2G036411 or GRMZM2G007757 or GRMZM2G036411 or GRMZM2G569948 or GRMZM2G036411 or GRMZM5G894016 or GRMZM2G036411 or GRMZM2G003501 or GRMZM2G036411 or GRMZM2G062718 or GRMZM2G036411 or GRMZM2G409312 or GRMZM2G036411 or GRMZM2G022563 or GRMZM2G036411 or GRMZM2G124335 or GRMZM2G036411 or GRMZM2G445602 or GRMZM2G036411 or GRMZM2G164974 or GRMZM2G036411 or GRMZM2G149636 or GRMZM2G036411 or GRMZM2G003138 or GRMZM2G036411 or GRMZM2G063024 or GRMZM2G036411 or GRMZM2G380650 or GRMZM2G036411 or GRMZM2G167438 or GRMZM2G060481 or GRMZM2G393897 or GRMZM2G060481 or GRMZM2G108894 or GRMZM2G060481 or GRMZM2G072205 or GRMZM2G060481 or GRMZM2G135498 or GRMZM2G060481 or GRMZM2G168304 or GRMZM2G060481 or GRMZM2G160417 or GRMZM2G060481 or GRMZM2G156620 or GRMZM2G060481 or GRMZM2G477683 or GRMZM2G060481 or GRMZM2G007757 or GRMZM2G060481 or GRMZM2G569948 or GRMZM2G060481 or GRMZM5G894016 or GRMZM2G060481 or GRMZM2G003501 or GRMZM2G060481 or GRMZM2G062718 or GRMZM2G060481 or GRMZM2G409312 or GRMZM2G060481 or GRMZM2G022563 or GRMZM2G060481 or GRMZM2G124335 or GRMZM2G060481 or GRMZM2G445602 or GRMZM2G060481 or GRMZM2G164974 or GRMZM2G060481 or GRMZM2G149636 or GRMZM2G060481 or GRMZM2G003138 or GRMZM2G060481 or GRMZM2G063024 or GRMZM2G060481 or GRMZM2G380650 or GRMZM2G060481 or GRMZM2G167438 or GRMZM2G393897 or GRMZM2G108894 or GRMZM2G393897 or GRMZM2G072205 or GRMZM2G393897 or GRMZM2G135498 or GRMZM2G393897 or GRMZM2G168304 or GRMZM2G393897 or GRMZM2G160417 or GRMZM2G393897 or GRMZM2G156620 or GRMZM2G393897 or GRMZM2G477683 or GRMZM2G393897 or GRMZM2G007757 or GRMZM2G393897 or GRMZM2G569948 or GRMZM2G393897 or GRMZM5G894016 or GRMZM2G393897 or GRMZM2G003501 or GRMZM2G393897 or GRMZM2G062718 or GRMZM2G393897 or GRMZM2G409312 or GRMZM2G393897 or GRMZM2G022563 or GRMZM2G393897 or GRMZM2G124335 or GRMZM2G393897 or GRMZM2G445602 or GRMZM2G393897 or GRMZM2G164974 or GRMZM2G393897 or GRMZM2G149636 or GRMZM2G393897 or GRMZM2G003138 or GRMZM2G393897 or GRMZM2G063024 or GRMZM2G393897 or GRMZM2G380650 or GRMZM2G393897 or GRMZM2G167438 or GRMZM2G108894 or GRMZM2G072205 or GRMZM2G108894 or GRMZM2G135498 or GRMZM2G108894 or GRMZM2G168304 or GRMZM2G108894 or GRMZM2G160417 or GRMZM2G108894 or GRMZM2G156620 or GRMZM2G108894 or GRMZM2G477683 or GRMZM2G108894 or GRMZM2G007757 or GRMZM2G108894 or GRMZM2G569948 or GRMZM2G108894 or GRMZM5G894016 or GRMZM2G108894 or GRMZM2G003501 or GRMZM2G108894 or GRMZM2G062718 or GRMZM2G108894 or GRMZM2G409312 or GRMZM2G108894 or GRMZM2G022563 or GRMZM2G108894 or GRMZM2G124335 or GRMZM2G108894 or GRMZM2G445602 or GRMZM2G108894 or GRMZM2G164974 or GRMZM2G108894 or GRMZM2G149636 or GRMZM2G108894 or GRMZM2G003138 or GRMZM2G108894 or GRMZM2G063024 or GRMZM2G108894 or GRMZM2G380650 or GRMZM2G108894 or GRMZM2G167438 or GRMZM2G072205 or GRMZM2G135498 or GRMZM2G072205 or GRMZM2G168304 or GRMZM2G072205 or GRMZM2G160417 or GRMZM2G072205 or GRMZM2G156620 or GRMZM2G072205 or GRMZM2G477683 or GRMZM2G072205 or GRMZM2G007757 or GRMZM2G072205 or GRMZM2G569948 or GRMZM2G072205 or GRMZM5G894016 or GRMZM2G072205 or GRMZM2G003501 or GRMZM2G072205 or GRMZM2G062718 or GRMZM2G072205 or GRMZM2G409312 or GRMZM2G072205 or GRMZM2G022563 or GRMZM2G072205 or GRMZM2G124335 or GRMZM2G072205 or GRMZM2G445602 or GRMZM2G072205 or GRMZM2G164974 or GRMZM2G072205 or GRMZM2G149636 or GRMZM2G072205 or GRMZM2G003138 or GRMZM2G072205 or GRMZM2G063024 or GRMZM2G072205 or GRMZM2G380650 or GRMZM2G072205 or GRMZM2G167438 or GRMZM2G135498 or GRMZM2G168304 or GRMZM2G135498 or GRMZM2G160417 or GRMZM2G135498 or GRMZM2G156620 or GRMZM2G135498 or GRMZM2G477683 or GRMZM2G135498 or GRMZM2G007757 or GRMZM2G135498 or GRMZM2G569948 or GRMZM2G135498 or GRMZM5G894016 or GRMZM2G135498 or GRMZM2G003501 or GRMZM2G135498 or GRMZM2G062718 or GRMZM2G135498 or GRMZM2G409312 or GRMZM2G135498 or GRMZM2G022563 or GRMZM2G135498 or GRMZM2G124335 or GRMZM2G135498 or GRMZM2G445602 or GRMZM2G135498 or GRMZM2G164974 or GRMZM2G135498 or GRMZM2G149636 or GRMZM2G135498 or GRMZM2G003138 or GRMZM2G135498 or GRMZM2G063024 or GRMZM2G135498 or GRMZM2G380650 or GRMZM2G135498 or GRMZM2G167438 or GRMZM2G168304 or GRMZM2G160417 or GRMZM2G168304 or GRMZM2G156620 or GRMZM2G168304 or GRMZM2G477683 or GRMZM2G168304 or GRMZM2G007757 or GRMZM2G168304 or GRMZM2G569948 or GRMZM2G168304 or GRMZM5G894016 or GRMZM2G168304 or GRMZM2G003501 or GRMZM2G168304 or GRMZM2G062718 or GRMZM2G168304 or GRMZM2G409312 or GRMZM2G168304 or GRMZM2G022563 or GRMZM2G168304 or GRMZM2G124335 or GRMZM2G168304 or GRMZM2G445602 or GRMZM2G168304 or GRMZM2G164974 or GRMZM2G168304 or GRMZM2G149636 or GRMZM2G168304 or GRMZM2G003138 or GRMZM2G168304 or GRMZM2G063024 or GRMZM2G168304 or GRMZM2G380650 or GRMZM2G168304 or GRMZM2G167438 or GRMZM2G160417 or GRMZM2G156620 or GRMZM2G160417 or GRMZM2G477683 or GRMZM2G160417 or GRMZM2G007757 or GRMZM2G160417 or GRMZM2G569948 or GRMZM2G160417 or GRMZM5G894016 or GRMZM2G160417 or GRMZM2G003501 or GRMZM2G160417 or GRMZM2G062718 or GRMZM2G160417 or GRMZM2G409312 or GRMZM2G160417 or GRMZM2G022563 or GRMZM2G160417 or GRMZM2G124335 or GRMZM2G160417 or GRMZM2G445602 or GRMZM2G160417 or GRMZM2G164974 or GRMZM2G160417 or GRMZM2G149636 or GRMZM2G160417 or GRMZM2G003138 or GRMZM2G160417 or GRMZM2G063024 or GRMZM2G160417 or GRMZM2G380650 or GRMZM2G160417 or GRMZM2G167438 or GRMZM2G156620 or GRMZM2G477683 or GRMZM2G156620 or GRMZM2G007757 or GRMZM2G156620 or GRMZM2G569948 or GRMZM2G156620 or GRMZM5G894016 or GRMZM2G156620 or GRMZM2G003501 or GRMZM2G156620 or GRMZM2G062718 or GRMZM2G156620 or GRMZM2G409312 or GRMZM2G156620 or GRMZM2G022563 or GRMZM2G156620 or GRMZM2G124335 or GRMZM2G156620 or GRMZM2G445602 or GRMZM2G156620 or GRMZM2G164974 or GRMZM2G156620 or GRMZM2G149636 or GRMZM2G156620 or GRMZM2G003138 or GRMZM2G156620 or GRMZM2G063024 or GRMZM2G156620 or GRMZM2G380650 or GRMZM2G156620 or GRMZM2G167438 or GRMZM2G477683 or GRMZM2G007757 or GRMZM2G477683 or GRMZM2G569948 or GRMZM2G477683 or GRMZM5G894016 or GRMZM2G477683 or GRMZM2G003501 or GRMZM2G477683 or GRMZM2G062718 or GRMZM2G477683 or GRMZM2G409312 or GRMZM2G477683 or GRMZM2G022563 or GRMZM2G477683 or GRMZM2G124335 or GRMZM2G477683 or GRMZM2G445602 or GRMZM2G477683 or GRMZM2G164974 or GRMZM2G477683 or GRMZM2G149636 or GRMZM2G477683 or GRMZM2G003138 or GRMZM2G477683 or GRMZM2G063024 or GRMZM2G477683 or GRMZM2G380650 or GRMZM2G477683 or GRMZM2G167438 or GRMZM2G007757 or GRMZM2G569948 or GRMZM2G007757 or GRMZM5G894016 or GRMZM2G007757 or GRMZM2G003501 or GRMZM2G007757 or GRMZM2G062718 or GRMZM2G007757 or GRMZM2G409312 or GRMZM2G007757 or GRMZM2G022563 or GRMZM2G007757 or GRMZM2G124335 or GRMZM2G007757 or GRMZM2G445602 or GRMZM2G007757 or GRMZM2G164974 or GRMZM2G007757 or GRMZM2G149636 or GRMZM2G007757 or GRMZM2G003138 or GRMZM2G007757 or GRMZM2G063024 or GRMZM2G007757 or GRMZM2G380650 or GRMZM2G007757 or GRMZM2G167438 or GRMZM2G569948 or GRMZM5G894016 or GRMZM2G569948 or GRMZM2G003501 or GRMZM2G569948 or GRMZM2G062718 or GRMZM2G569948 or GRMZM2G409312 or GRMZM2G569948 or GRMZM2G022563 or GRMZM2G569948 or GRMZM2G124335 or GRMZM2G569948 or GRMZM2G445602 or GRMZM2G569948 or GRMZM2G164974 or GRMZM2G569948 or GRMZM2G149636 or GRMZM2G569948 or GRMZM2G003138 or GRMZM2G569948 or GRMZM2G063024 or GRMZM2G569948 or GRMZM2G380650 or GRMZM2G569948 or GRMZM2G167438 or GRMZM5G894016 or GRMZM2G003501 or GRMZM5G894016 or GRMZM2G062718 or GRMZM5G894016 or GRMZM2G409312 or GRMZM5G894016 or GRMZM2G022563 or GRMZM5G894016 or GRMZM2G124335 or GRMZM5G894016 or GRMZM2G445602 or GRMZM5G894016 or GRMZM2G164974 or GRMZM5G894016 or GRMZM2G149636 or GRMZM5G894016 or GRMZM2G003138 or GRMZM5G894016 or GRMZM2G063024 or GRMZM5G894016 or GRMZM2G380650 or GRMZM5G894016 or GRMZM2G167438 or GRMZM2G003501 or GRMZM2G062718 or GRMZM2G003501 or GRMZM2G409312 or GRMZM2G003501 or GRMZM2G022563 or GRMZM2G003501 or GRMZM2G124335 or GRMZM2G003501 or GRMZM2G445602 or GRMZM2G003501 or GRMZM2G164974 or GRMZM2G003501 or GRMZM2G149636 or GRMZM2G003501 or GRMZM2G003138 or GRMZM2G003501 or GRMZM2G063024 or GRMZM2G003501 or GRMZM2G380650 or GRMZM2G003501 or GRMZM2G167438 or GRMZM2G062718 or GRMZM2G409312 or GRMZM2G062718 or GRMZM2G022563 or GRMZM2G062718 or GRMZM2G124335 or GRMZM2G062718 or GRMZM2G445602 or GRMZM2G062718 or GRMZM2G164974 or GRMZM2G062718 or GRMZM2G149636 or GRMZM2G062718 or GRMZM2G003138 or GRMZM2G062718 or GRMZM2G063024 or GRMZM2G062718 or GRMZM2G380650 or GRMZM2G062718 or GRMZM2G167438 or GRMZM2G409312 or GRMZM2G022563 or GRMZM2G409312 or GRMZM2G124335 or GRMZM2G409312 or GRMZM2G445602 or GRMZM2G409312 or GRMZM2G164974 or GRMZM2G409312 or GRMZM2G149636 or GRMZM2G409312 or GRMZM2G003138 or GRMZM2G409312 or GRMZM2G063024 or GRMZM2G409312 or GRMZM2G380650 or GRMZM2G409312 or GRMZM2G167438 or GRMZM2G022563 or GRMZM2G124335 or GRMZM2G022563 or GRMZM2G445602 or GRMZM2G022563 or GRMZM2G164974 or GRMZM2G022563 or GRMZM2G149636 or GRMZM2G022563 or GRMZM2G003138 or GRMZM2G022563 or GRMZM2G063024 or GRMZM2G022563 or GRMZM2G380650 or GRMZM2G022563 or GRMZM2G167438 or GRMZM2G124335 or GRMZM2G445602 or GRMZM2G124335 or GRMZM2G164974 or GRMZM2G124335 or GRMZM2G149636 or GRMZM2G124335 or GRMZM2G003138 or GRMZM2G124335 or GRMZM2G063024 or GRMZM2G124335 or GRMZM2G380650 or GRMZM2G124335 or GRMZM2G167438 or GRMZM2G445602 or GRMZM2G164974 or GRMZM2G445602 or GRMZM2G149636 or GRMZM2G445602 or GRMZM2G003138 or GRMZM2G445602 or GRMZM2G063024 or GRMZM2G445602 or GRMZM2G380650 or GRMZM2G445602 or GRMZM2G167438 or GRMZM2G164974 or GRMZM2G149636 or GRMZM2G164974 or GRMZM2G003138 or GRMZM2G164974 or GRMZM2G063024 or GRMZM2G164974 or GRMZM2G380650 or GRMZM2G164974 or GRMZM2G167438 or GRMZM2G149636 or GRMZM2G003138 or GRMZM2G149636 or GRMZM2G063024 or GRMZM2G149636 or GRMZM2G380650 or GRMZM2G149636 or GRMZM2G167438 or GRMZM2G003138 or GRMZM2G063024 or GRMZM2G003138 or GRMZM2G380650 or GRMZM2G003138 or GRMZM2G167438 or GRMZM2G063024 or GRMZM2G380650 or GRMZM2G063024 or GRMZM2G167438 or GRMZM2G380650 or GRMZM2G167438

758. (rev) (MR00818[d]_REV)
   Cis-Delta15-Gheddoyl-Acps + NAD -> Trans-D2-Cis-D15-Gheddoyl-Acps + NADH  (d)
   Genes: GRMZM2G079256 or GRMZM2G070422 or GRMZM2G079256 or GRMZM2G125052 or GRMZM2G070422 or GRMZM2G125052

759. (fwd) (MR00818[d]_FWD)
   Trans-D2-Cis-D15-Gheddoyl-Acps + NADH -> Cis-Delta15-Gheddoyl-Acps + NAD  (d)
   Genes: GRMZM2G079256 or GRMZM2G070422 or GRMZM2G079256 or GRMZM2G125052 or GRMZM2G070422 or GRMZM2G125052

760. (fwd) (MR00844[d]_FWD)
   NADPH + Cis-Delta17-3-Oxo-C36-Acps -> Cis-Delta17-3-Hydroxyc36-Acps + NADP  (d)
   Genes: GRMZM2G099696 or GRMZM5G853065 or GRMZM2G099696 or GRMZM2G141256 or GRMZM2G099696 or GRMZM2G043602 or GRMZM2G099696 or GRMZM2G351023 or GRMZM5G853065 or GRMZM2G141256 or GRMZM5G853065 or GRMZM2G043602 or GRMZM5G853065 or GRMZM2G351023 or GRMZM2G141256 or GRMZM2G043602 or GRMZM2G141256 or GRMZM2G351023 or GRMZM2G043602 or GRMZM2G351023

761. (rev) (MR00844[d]_REV)
   Cis-Delta17-3-Hydroxyc36-Acps + NADP -> NADPH + Cis-Delta17-3-Oxo-C36-Acps  (d)
   Genes: GRMZM2G099696 or GRMZM5G853065 or GRMZM2G099696 or GRMZM2G141256 or GRMZM2G099696 or GRMZM2G043602 or GRMZM2G099696 or GRMZM2G351023 or GRMZM5G853065 or GRMZM2G141256 or GRMZM5G853065 or GRMZM2G043602 or GRMZM5G853065 or GRMZM2G351023 or GRMZM2G141256 or GRMZM2G043602 or GRMZM2G141256 or GRMZM2G351023 or GRMZM2G043602 or GRMZM2G351023

762. (rev) (MR00809[d]_REV)
   Cis-Delta13-Lacceroyl-Acps + NAD -> Trans-D2-Cis-D13-Lacceroyl-Acps + NADH  (d)
   Genes: GRMZM2G079256 or GRMZM2G070422 or GRMZM2G079256 or GRMZM2G125052 or GRMZM2G070422 or GRMZM2G125052

763. (fwd) (MR00809[d]_FWD)
   Trans-D2-Cis-D13-Lacceroyl-Acps + NADH -> Cis-Delta13-Lacceroyl-Acps + NAD  (d)
   Genes: GRMZM2G079256 or GRMZM2G070422 or GRMZM2G079256 or GRMZM2G125052 or GRMZM2G070422 or GRMZM2G125052

764. (fwd) (MR00814[d]_FWD)
   NADPH + Cis-Delta15-3-Oxo-Gheddoyl-Acps -> Cis-Delta15-3-Hydroxygheddoyl-Acps + NADP  (d)
   Genes: GRMZM2G099696 or GRMZM5G853065 or GRMZM2G099696 or GRMZM2G141256 or GRMZM2G099696 or GRMZM2G043602 or GRMZM2G099696 or GRMZM2G351023 or GRMZM5G853065 or GRMZM2G141256 or GRMZM5G853065 or GRMZM2G043602 or GRMZM5G853065 or GRMZM2G351023 or GRMZM2G141256 or GRMZM2G043602 or GRMZM2G141256 or GRMZM2G351023 or GRMZM2G043602 or GRMZM2G351023

765. (rev) (MR00814[d]_REV)
   Cis-Delta15-3-Hydroxygheddoyl-Acps + NADP -> NADPH + Cis-Delta15-3-Oxo-Gheddoyl-Acps  (d)
   Genes: GRMZM2G099696 or GRMZM5G853065 or GRMZM2G099696 or GRMZM2G141256 or GRMZM2G099696 or GRMZM2G043602 or GRMZM2G099696 or GRMZM2G351023 or GRMZM5G853065 or GRMZM2G141256 or GRMZM5G853065 or GRMZM2G043602 or GRMZM5G853065 or GRMZM2G351023 or GRMZM2G141256 or GRMZM2G043602 or GRMZM2G141256 or GRMZM2G351023 or GRMZM2G043602 or GRMZM2G351023

766. (rev) (MR00791[d]_REV)
   Cis-Delta5-Lignoceroyl-Acps + NAD -> Trans-D2-Cis-D5-Lignoceroyl-Acps + NADH  (d)
   Genes: GRMZM2G079256 or GRMZM2G070422 or GRMZM2G079256 or GRMZM2G125052 or GRMZM2G070422 or GRMZM2G125052

767. (fwd) (MR00791[d]_FWD)
   Trans-D2-Cis-D5-Lignoceroyl-Acps + NADH -> Cis-Delta5-Lignoceroyl-Acps + NAD  (d)
   Genes: GRMZM2G079256 or GRMZM2G070422 or GRMZM2G079256 or GRMZM2G125052 or GRMZM2G070422 or GRMZM2G125052

768. (fwd) (MR00815[d]_FWD)
   NADPH + Cis-Delta7-3-Oxo-Cerotoyl-Acps -> Cis-Delta7-3-Hydroxycerotoyl-Acps + NADP  (d)
   Genes: GRMZM2G099696 or GRMZM5G853065 or GRMZM2G099696 or GRMZM2G141256 or GRMZM2G099696 or GRMZM2G043602 or GRMZM2G099696 or GRMZM2G351023 or GRMZM5G853065 or GRMZM2G141256 or GRMZM5G853065 or GRMZM2G043602 or GRMZM5G853065 or GRMZM2G351023 or GRMZM2G141256 or GRMZM2G043602 or GRMZM2G141256 or GRMZM2G351023 or GRMZM2G043602 or GRMZM2G351023

769. (rev) (MR00815[d]_REV)
   Cis-Delta7-3-Hydroxycerotoyl-Acps + NADP -> NADPH + Cis-Delta7-3-Oxo-Cerotoyl-Acps  (d)
   Genes: GRMZM2G099696 or GRMZM5G853065 or GRMZM2G099696 or GRMZM2G141256 or GRMZM2G099696 or GRMZM2G043602 or GRMZM2G099696 or GRMZM2G351023 or GRMZM5G853065 or GRMZM2G141256 or GRMZM5G853065 or GRMZM2G043602 or GRMZM5G853065 or GRMZM2G351023 or GRMZM2G141256 or GRMZM2G043602 or GRMZM2G141256 or GRMZM2G351023 or GRMZM2G043602 or GRMZM2G351023

770. (fwd) (MR00835[d]_FWD)
   NADPH + Cis-Delta5-3-Oxo-Lignoceroyl-Acps -> Cis-Delta5-3-Hydroxylignoceroyl-Acps + NADP  (d)
   Genes: GRMZM2G099696 or GRMZM5G853065 or GRMZM2G099696 or GRMZM2G141256 or GRMZM2G099696 or GRMZM2G043602 or GRMZM2G099696 or GRMZM2G351023 or GRMZM5G853065 or GRMZM2G141256 or GRMZM5G853065 or GRMZM2G043602 or GRMZM5G853065 or GRMZM2G351023 or GRMZM2G141256 or GRMZM2G043602 or GRMZM2G141256 or GRMZM2G351023 or GRMZM2G043602 or GRMZM2G351023

771. (rev) (MR00835[d]_REV)
   Cis-Delta5-3-Hydroxylignoceroyl-Acps + NADP -> NADPH + Cis-Delta5-3-Oxo-Lignoceroyl-Acps  (d)
   Genes: GRMZM2G099696 or GRMZM5G853065 or GRMZM2G099696 or GRMZM2G141256 or GRMZM2G099696 or GRMZM2G043602 or GRMZM2G099696 or GRMZM2G351023 or GRMZM5G853065 or GRMZM2G141256 or GRMZM5G853065 or GRMZM2G043602 or GRMZM5G853065 or GRMZM2G351023 or GRMZM2G141256 or GRMZM2G043602 or GRMZM2G141256 or GRMZM2G351023 or GRMZM2G043602 or GRMZM2G351023

772. (rev) (MR00797[d]_REV)
   Cis-Delta11-Melissoyl-Acps + NAD -> Trans-D2-Cis-D11-Melissoyl-Acps + NADH  (d)
   Genes: GRMZM2G079256 or GRMZM2G070422 or GRMZM2G079256 or GRMZM2G125052 or GRMZM2G070422 or GRMZM2G125052

773. (fwd) (MR00797[d]_FWD)
   Trans-D2-Cis-D11-Melissoyl-Acps + NADH -> Cis-Delta11-Melissoyl-Acps + NAD  (d)
   Genes: GRMZM2G079256 or GRMZM2G070422 or GRMZM2G079256 or GRMZM2G125052 or GRMZM2G070422 or GRMZM2G125052

774. (fwd) (MR00804[d]_FWD)
   NADPH + Cis-Delta13-3-Oxo-Lacceroyl-Acps -> Cis-Delta13-3-Hydroxylacceroyl-Acps + NADP  (d)
   Genes: GRMZM2G099696 or GRMZM5G853065 or GRMZM2G099696 or GRMZM2G141256 or GRMZM2G099696 or GRMZM2G043602 or GRMZM2G099696 or GRMZM2G351023 or GRMZM5G853065 or GRMZM2G141256 or GRMZM5G853065 or GRMZM2G043602 or GRMZM5G853065 or GRMZM2G351023 or GRMZM2G141256 or GRMZM2G043602 or GRMZM2G141256 or GRMZM2G351023 or GRMZM2G043602 or GRMZM2G351023

775. (rev) (MR00804[d]_REV)
   Cis-Delta13-3-Hydroxylacceroyl-Acps + NADP -> NADPH + Cis-Delta13-3-Oxo-Lacceroyl-Acps  (d)
   Genes: GRMZM2G099696 or GRMZM5G853065 or GRMZM2G099696 or GRMZM2G141256 or GRMZM2G099696 or GRMZM2G043602 or GRMZM2G099696 or GRMZM2G351023 or GRMZM5G853065 or GRMZM2G141256 or GRMZM5G853065 or GRMZM2G043602 or GRMZM5G853065 or GRMZM2G351023 or GRMZM2G141256 or GRMZM2G043602 or GRMZM2G141256 or GRMZM2G351023 or GRMZM2G043602 or GRMZM2G351023

776. (rev) (MR00816[d]_REV)
   NAD + Cis-Delta7-Cerotoyl-Acps -> Trans-D2-Cis-D7-Cerotoyl-Acps + NADH  (d)
   Genes: GRMZM2G079256 or GRMZM2G070422 or GRMZM2G079256 or GRMZM2G125052 or GRMZM2G070422 or GRMZM2G125052

777. (fwd) (MR00816[d]_FWD)
   Trans-D2-Cis-D7-Cerotoyl-Acps + NADH -> NAD + Cis-Delta7-Cerotoyl-Acps  (d)
   Genes: GRMZM2G079256 or GRMZM2G070422 or GRMZM2G079256 or GRMZM2G125052 or GRMZM2G070422 or GRMZM2G125052

778. (fwd) (MR00800[d]_FWD)
   NADPH + Cis-Delta9-3-Oxo-Montanoyl-Acps -> Cis-Delta9-3-Hydroxymontanoyl-Acps + NADP  (d)
   Genes: GRMZM2G099696 or GRMZM5G853065 or GRMZM2G099696 or GRMZM2G141256 or GRMZM2G099696 or GRMZM2G043602 or GRMZM2G099696 or GRMZM2G351023 or GRMZM5G853065 or GRMZM2G141256 or GRMZM5G853065 or GRMZM2G043602 or GRMZM5G853065 or GRMZM2G351023 or GRMZM2G141256 or GRMZM2G043602 or GRMZM2G141256 or GRMZM2G351023 or GRMZM2G043602 or GRMZM2G351023

779. (rev) (MR00800[d]_REV)
   Cis-Delta9-3-Hydroxymontanoyl-Acps + NADP -> NADPH + Cis-Delta9-3-Oxo-Montanoyl-Acps  (d)
   Genes: GRMZM2G099696 or GRMZM5G853065 or GRMZM2G099696 or GRMZM2G141256 or GRMZM2G099696 or GRMZM2G043602 or GRMZM2G099696 or GRMZM2G351023 or GRMZM5G853065 or GRMZM2G141256 or GRMZM5G853065 or GRMZM2G043602 or GRMZM5G853065 or GRMZM2G351023 or GRMZM2G141256 or GRMZM2G043602 or GRMZM2G141256 or GRMZM2G351023 or GRMZM2G043602 or GRMZM2G351023

780. (rev) (MR00807[d]_REV)
   NAD + Cis-Delta9-Montanoyl-Acps -> Trans-D2-Cis-D9-Montanoyl-Acps + NADH  (d)
   Genes: GRMZM2G079256 or GRMZM2G070422 or GRMZM2G079256 or GRMZM2G125052 or GRMZM2G070422 or GRMZM2G125052

781. (fwd) (MR00807[d]_FWD)
   Trans-D2-Cis-D9-Montanoyl-Acps + NADH -> NAD + Cis-Delta9-Montanoyl-Acps  (d)
   Genes: GRMZM2G079256 or GRMZM2G070422 or GRMZM2G079256 or GRMZM2G125052 or GRMZM2G070422 or GRMZM2G125052

782. (fwd) (MR00785[d]_FWD)
   NADPH + Cis-Delta11-3-Oxo-Melissoyl-Acps -> Cis-Delta11-3-Hydroxymelissoyl-Acps + NADP  (d)
   Genes: GRMZM2G099696 or GRMZM5G853065 or GRMZM2G099696 or GRMZM2G141256 or GRMZM2G099696 or GRMZM2G043602 or GRMZM2G099696 or GRMZM2G351023 or GRMZM5G853065 or GRMZM2G141256 or GRMZM5G853065 or GRMZM2G043602 or GRMZM5G853065 or GRMZM2G351023 or GRMZM2G141256 or GRMZM2G043602 or GRMZM2G141256 or GRMZM2G351023 or GRMZM2G043602 or GRMZM2G351023

783. (rev) (MR00785[d]_REV)
   Cis-Delta11-3-Hydroxymelissoyl-Acps + NADP -> NADPH + Cis-Delta11-3-Oxo-Melissoyl-Acps  (d)
   Genes: GRMZM2G099696 or GRMZM5G853065 or GRMZM2G099696 or GRMZM2G141256 or GRMZM2G099696 or GRMZM2G043602 or GRMZM2G099696 or GRMZM2G351023 or GRMZM5G853065 or GRMZM2G141256 or GRMZM5G853065 or GRMZM2G043602 or GRMZM5G853065 or GRMZM2G351023 or GRMZM2G141256 or GRMZM2G043602 or GRMZM2G141256 or GRMZM2G351023 or GRMZM2G043602 or GRMZM2G351023

784. (rev) (MR00774[d]_REV)
   Cis-Delta19-C38-Acps + NAD -> Trans-D2-Cis-D19-C38-Acps + NADH  (d)
   Genes: GRMZM2G079256 or GRMZM2G070422 or GRMZM2G079256 or GRMZM2G125052 or GRMZM2G070422 or GRMZM2G125052

785. (fwd) (MR00774[d]_FWD)
   Trans-D2-Cis-D19-C38-Acps + NADH -> Cis-Delta19-C38-Acps + NAD  (d)
   Genes: GRMZM2G079256 or GRMZM2G070422 or GRMZM2G079256 or GRMZM2G125052 or GRMZM2G070422 or GRMZM2G125052

786. (fwd) (MR00808[d]_FWD)
   NADPH + Cis-Delta21-3-Oxo-C40-Acps -> Cis-Delta21-3-Hydroxyc40-Acps + NADP  (d)
   Genes: GRMZM2G099696 or GRMZM5G853065 or GRMZM2G099696 or GRMZM2G141256 or GRMZM2G099696 or GRMZM2G043602 or GRMZM2G099696 or GRMZM2G351023 or GRMZM5G853065 or GRMZM2G141256 or GRMZM5G853065 or GRMZM2G043602 or GRMZM5G853065 or GRMZM2G351023 or GRMZM2G141256 or GRMZM2G043602 or GRMZM2G141256 or GRMZM2G351023 or GRMZM2G043602 or GRMZM2G351023

787. (rev) (MR00808[d]_REV)
   Cis-Delta21-3-Hydroxyc40-Acps + NADP -> NADPH + Cis-Delta21-3-Oxo-C40-Acps  (d)
   Genes: GRMZM2G099696 or GRMZM5G853065 or GRMZM2G099696 or GRMZM2G141256 or GRMZM2G099696 or GRMZM2G043602 or GRMZM2G099696 or GRMZM2G351023 or GRMZM5G853065 or GRMZM2G141256 or GRMZM5G853065 or GRMZM2G043602 or GRMZM5G853065 or GRMZM2G351023 or GRMZM2G141256 or GRMZM2G043602 or GRMZM2G141256 or GRMZM2G351023 or GRMZM2G043602 or GRMZM2G351023

788. (rev) (MR00847[d]_REV)
   NAD + Cis-Delta17-C36-Acps -> Trans-D2-Cis-D17-C36-Acps + NADH  (d)
   Genes: GRMZM2G079256 or GRMZM2G070422 or GRMZM2G079256 or GRMZM2G125052 or GRMZM2G070422 or GRMZM2G125052

789. (fwd) (MR00847[d]_FWD)
   Trans-D2-Cis-D17-C36-Acps + NADH -> NAD + Cis-Delta17-C36-Acps  (d)
   Genes: GRMZM2G079256 or GRMZM2G070422 or GRMZM2G079256 or GRMZM2G125052 or GRMZM2G070422 or GRMZM2G125052

790. (fwd) (MR00771[d]_FWD)
   NADPH + Cis-Delta19-3-Oxo-C38-Acps -> Cis-Delta19-3-Hydroxyc38-Acps + NADP  (d)
   Genes: GRMZM2G099696 or GRMZM5G853065 or GRMZM2G099696 or GRMZM2G141256 or GRMZM2G099696 or GRMZM2G043602 or GRMZM2G099696 or GRMZM2G351023 or GRMZM5G853065 or GRMZM2G141256 or GRMZM5G853065 or GRMZM2G043602 or GRMZM5G853065 or GRMZM2G351023 or GRMZM2G141256 or GRMZM2G043602 or GRMZM2G141256 or GRMZM2G351023 or GRMZM2G043602 or GRMZM2G351023

791. (rev) (MR00771[d]_REV)
   Cis-Delta19-3-Hydroxyc38-Acps + NADP -> NADPH + Cis-Delta19-3-Oxo-C38-Acps  (d)
   Genes: GRMZM2G099696 or GRMZM5G853065 or GRMZM2G099696 or GRMZM2G141256 or GRMZM2G099696 or GRMZM2G043602 or GRMZM2G099696 or GRMZM2G351023 or GRMZM5G853065 or GRMZM2G141256 or GRMZM5G853065 or GRMZM2G043602 or GRMZM5G853065 or GRMZM2G351023 or GRMZM2G141256 or GRMZM2G043602 or GRMZM2G141256 or GRMZM2G351023 or GRMZM2G043602 or GRMZM2G351023

792. (fwd) (MR00340[d]_FWD)
   H+ + NADPH + 3-Ketoglutaryl-Acp-Methyl-Ester -> 3-Hydroxyglutaryl-Acp-Methyl-Ester + NADP  (d)
   Genes: GRMZM2G099696 or GRMZM5G853065 or GRMZM2G099696 or GRMZM2G141256 or GRMZM2G099696 or GRMZM2G043602 or GRMZM2G099696 or GRMZM2G351023 or GRMZM5G853065 or GRMZM2G141256 or GRMZM5G853065 or GRMZM2G043602 or GRMZM5G853065 or GRMZM2G351023 or GRMZM2G141256 or GRMZM2G043602 or GRMZM2G141256 or GRMZM2G351023 or GRMZM2G043602 or GRMZM2G351023

793. (rev) (MR00340[d]_REV)
   3-Hydroxyglutaryl-Acp-Methyl-Ester + NADP -> H+ + NADPH + 3-Ketoglutaryl-Acp-Methyl-Ester  (d)
   Genes: GRMZM2G099696 or GRMZM5G853065 or GRMZM2G099696 or GRMZM2G141256 or GRMZM2G099696 or GRMZM2G043602 or GRMZM2G099696 or GRMZM2G351023 or GRMZM5G853065 or GRMZM2G141256 or GRMZM5G853065 or GRMZM2G043602 or GRMZM5G853065 or GRMZM2G351023 or GRMZM2G141256 or GRMZM2G043602 or GRMZM2G141256 or GRMZM2G351023 or GRMZM2G043602 or GRMZM2G351023

794. (rev) (MR00341[d]_REV)
   Glutaryl-Acp-Methyl-Esters + NADP -> Enoylglutaryl-Acp-Methyl-Esters + H+ + NADPH  (d)
   Genes: GRMZM2G079256 or GRMZM2G070422 or GRMZM2G079256 or GRMZM2G125052 or GRMZM2G070422 or GRMZM2G125052

795. (fwd) (MR00341[d]_FWD)
   Enoylglutaryl-Acp-Methyl-Esters + H+ + NADPH -> Glutaryl-Acp-Methyl-Esters + NADP  (d)
   Genes: GRMZM2G079256 or GRMZM2G070422 or GRMZM2G079256 or GRMZM2G125052 or GRMZM2G070422 or GRMZM2G125052

796. (fwd) (MR00272[d]_FWD)
   H+ + NADPH + 3-Oxo-Cis-D7-Tetradecenoyl-Acps -> 3-Hydroxy-Cis-D7-Tetraecenoyl-Acps + NADP  (d)
   Genes: GRMZM2G099696 or GRMZM5G853065 or GRMZM2G099696 or GRMZM2G141256 or GRMZM2G099696 or GRMZM2G043602 or GRMZM2G099696 or GRMZM2G351023 or GRMZM5G853065 or GRMZM2G141256 or GRMZM5G853065 or GRMZM2G043602 or GRMZM5G853065 or GRMZM2G351023 or GRMZM2G141256 or GRMZM2G043602 or GRMZM2G141256 or GRMZM2G351023 or GRMZM2G043602 or GRMZM2G351023

797. (rev) (MR00272[d]_REV)
   3-Hydroxy-Cis-D7-Tetraecenoyl-Acps + NADP -> H+ + NADPH + 3-Oxo-Cis-D7-Tetradecenoyl-Acps  (d)
   Genes: GRMZM2G099696 or GRMZM5G853065 or GRMZM2G099696 or GRMZM2G141256 or GRMZM2G099696 or GRMZM2G043602 or GRMZM2G099696 or GRMZM2G351023 or GRMZM5G853065 or GRMZM2G141256 or GRMZM5G853065 or GRMZM2G043602 or GRMZM5G853065 or GRMZM2G351023 or GRMZM2G141256 or GRMZM2G043602 or GRMZM2G141256 or GRMZM2G351023 or GRMZM2G043602 or GRMZM2G351023

798. (rev) (MR00273[d]_REV)
   Cis-Delta7-Tetradecenoyl-Acps + NADP -> Trans-D3-Cis-D7-Tetradecenoyl-Acps + H+ + NADPH  (d)
   Genes: GRMZM2G079256 or GRMZM2G070422 or GRMZM2G079256 or GRMZM2G125052 or GRMZM2G070422 or GRMZM2G125052

799. (fwd) (MR00273[d]_FWD)
   Trans-D3-Cis-D7-Tetradecenoyl-Acps + H+ + NADPH -> Cis-Delta7-Tetradecenoyl-Acps + NADP  (d)
   Genes: GRMZM2G079256 or GRMZM2G070422 or GRMZM2G079256 or GRMZM2G125052 or GRMZM2G070422 or GRMZM2G125052

800. MR00671[d]
   H+ + 3-Oxo-Cis-Vaccenoyl-Acps + NADPH -> R-3-Hydroxy-Cis-Vaccenoyl-Acps + NADP  (d)
   Genes: GRMZM2G099696 or GRMZM5G853065 or GRMZM2G099696 or GRMZM2G141256 or GRMZM2G099696 or GRMZM2G043602 or GRMZM2G099696 or GRMZM2G351023 or GRMZM5G853065 or GRMZM2G141256 or GRMZM5G853065 or GRMZM2G043602 or GRMZM5G853065 or GRMZM2G351023 or GRMZM2G141256 or GRMZM2G043602 or GRMZM2G141256 or GRMZM2G351023 or GRMZM2G043602 or GRMZM2G351023

801. MR00672[d]
   R-3-Hydroxy-Cis-Vaccenoyl-Acps -> Cis-Vaccen-2-Enoyl-Acps + H2O  (d)

802. MR00673[d]
   H+ + NADPH + Cis-Vaccen-2-Enoyl-Acps -> NADP + Cis-Vaccenoyl-Acps  (d)

803. MR00670[d]
   Cis-Vaccenoyl-Acps + H2O -> cis-vaccenate + Acp  (d)
   Genes: GRMZM2G464176 or GRMZM5G829544 or GRMZM2G464176 or GRMZM2G406603 or GRMZM2G464176 or GRMZM2G143955 or GRMZM2G464176 or GRMZM2G007489 or GRMZM2G464176 or GRMZM2G079308 or GRMZM2G464176 or GRMZM2G497438 or GRMZM2G464176 or GRMZM2G102878 or GRMZM2G464176 or GRMZM2G140298 or GRMZM5G829544 or GRMZM2G406603 or GRMZM5G829544 or GRMZM2G143955 or GRMZM5G829544 or GRMZM2G007489 or GRMZM5G829544 or GRMZM2G079308 or GRMZM5G829544 or GRMZM2G497438 or GRMZM5G829544 or GRMZM2G102878 or GRMZM5G829544 or GRMZM2G140298 or GRMZM2G406603 or GRMZM2G143955 or GRMZM2G406603 or GRMZM2G007489 or GRMZM2G406603 or GRMZM2G079308 or GRMZM2G406603 or GRMZM2G497438 or GRMZM2G406603 or GRMZM2G102878 or GRMZM2G406603 or GRMZM2G140298 or GRMZM2G143955 or GRMZM2G007489 or GRMZM2G143955 or GRMZM2G079308 or GRMZM2G143955 or GRMZM2G497438 or GRMZM2G143955 or GRMZM2G102878 or GRMZM2G143955 or GRMZM2G140298 or GRMZM2G007489 or GRMZM2G079308 or GRMZM2G007489 or GRMZM2G497438 or GRMZM2G007489 or GRMZM2G102878 or GRMZM2G007489 or GRMZM2G140298 or GRMZM2G079308 or GRMZM2G497438 or GRMZM2G079308 or GRMZM2G102878 or GRMZM2G079308 or GRMZM2G140298 or GRMZM2G497438 or GRMZM2G102878 or GRMZM2G497438 or GRMZM2G140298 or GRMZM2G102878 or GRMZM2G140298

804. (rev) (MR00726[d]_REV)
   NADP + Cis-Delta5-Dodecenoyl-Acps -> Trans-D3-Cis-D5-Dodecenoyl-Acps + H+ + NADPH  (d)
   Genes: GRMZM2G079256 or GRMZM2G070422 or GRMZM2G079256 or GRMZM2G125052 or GRMZM2G070422 or GRMZM2G125052

805. (fwd) (MR00726[d]_FWD)
   Trans-D3-Cis-D5-Dodecenoyl-Acps + H+ + NADPH -> NADP + Cis-Delta5-Dodecenoyl-Acps  (d)
   Genes: GRMZM2G079256 or GRMZM2G070422 or GRMZM2G079256 or GRMZM2G125052 or GRMZM2G070422 or GRMZM2G125052